AGORA2 Enterococcus faecium TX1330, a genome-scale metabolic model of Enterococcus faecium TX1330: subsystems with one or two reactions

Benzoate degradation
1. 4-oxalocrotonate tautomerase (2HMCOXT), EC 5.3.2.6
   2-Hydroxymuconate ⇌ 4-Oxalocrotonate  (cytosol)
   Genes: 525279.3.peg.2481
2. 4-carboxymuconolactone decarboxylase (CMLDC), EC 4.1.1.44
   2-Carboxy-2,5-dihydro-5-oxofuran-2-acetate + H+ → 5-Oxo-4,5-dihydrofuran-2-acetate + CO2  (cytosol)
   Genes: 525279.3.peg.513

Tryptophan metabolism
1. Acetyl Coenzyme A C-Acetyltransferase (ACACT1r), EC 2.3.1.9
   2 Acetyl-CoA ⇌ Acetoacetyl-CoA + CoA  (cytosol)
   Genes: 525279.3.peg.914 or 525279.3.peg.914

Butanoate metabolism
1. acetolactate decarboxylase (ACLDC), EC 4.1.1.5
   (S)-2-Acetolactate + H+ → (R)-Acetoin + CO2  (cytosol)
   Genes: 525279.3.peg.582
2. acetoin dehydrogenase complex (ACTNDH), EC 2.3.1.190
   (R)-Acetoin + CoA + NAD+ ⇌ Acetaldehyde + Acetyl-CoA + H+ + NADH  (cytosol)

Phosphonate and phosphinate metabolism
1. 2 aminoethylphosphonate pyruvate transaminase (AEPPT), EC 2.6.1.37
   (2-Aminoethyl)phosphonate + Pyruvate → L-alanine + Phosphonoacetaldehyde  (cytosol)
   Genes: 525279.3.peg.478

Biotin metabolism
1. biotin-[acetyl-CoA-carboxylase] ligase, irreversible (BACCLi), EC 6.2.1.11, 6.3.4.9, 6.3.4.10, 6.3.4.11, 6.3.4.15
   Biotinyl-5-AMP + Diphosphate → ATP + Biotin + H+  (cytosol)
   Genes: 525279.3.peg.2209
2. biotin-carboxyl-carrier-protein:carbon-dioxide ligase (ADP-forming) (BTNCLi)
   Holocarboxylase (biotin covalent bound to Lys residue of apoC) + ATP + Bicarbonate → ADP + Carboxybiotin-carboxyl-carrier protein + H+ + phosphate  (cytosol)
   Genes: 525279.3.peg.2209 and 525279.3.peg.2464 and 525279.3.peg.2466

Heme synthesis
1. Coproporphyrinogen Oxidase (O2 Required) (CPPPGO), EC 1.3.3.3
   Coproporphyrinogen III + 2 H+ + O2 → 2 CO2 + 2 H2O + Protoporphyrinogen IX  (cytosol)
   Genes: 525279.3.peg.433

Tetrahydrobiopterin metabolism
1. 6, 7-Dihydropteridine Reductase (DHPR), EC 1.5.1.34
   6,7-dihydrobiopterin + H+ + NADH → NAD+ + 5,6,7,8-tetrahydrobiopterin  (cytosol)
   Genes: 525279.3.peg.2161
2. NADPH:6, 7-Dihydropteridine Oxidoreductase Ec:1.5.1.34 (r0398)
   6,7-dihydrobiopterin + H+ + NADPH → NADP+ + 5,6,7,8-tetrahydrobiopterin  (cytosol)
   Genes: 525279.3.peg.2161

Nucleotide sugar metabolism
1. Glucose-1-Phosphate Thymidylyltransferase (G1PTT), EC 2.7.7.24
   dTTP + D-Glucose 1-phosphate + H+ → dTDP-glucose(2-) + Diphosphate  (cytosol)
   Genes: 525279.3.peg.2392
2. DTDPglucose 4, 6-Dehydratase (TDPGDH), EC 4.2.1.46
   dTDP-glucose(2-) → dTDP-4-dehydro-6-deoxy-alpha-D-glucose(2-) + H2O  (cytosol)
   Genes: 525279.3.peg.2394 or 525279.3.peg.2406

Urea cycle
1. L-Glutamate 5-Semialdehyde Dehydratase (Spontaneous) (G5SADs)
   L-Glutamate 5-semialdehyde → 1-Pyrroline-5-carboxylate + H2O + H+  (cytosol)
2. ornithine carbamoyltransferase (OCBT), EC 2.1.3.3
   Carbamoyl phosphate + Ornithine ⇌ L-citrulline + H+ + phosphate  (cytosol)
   Genes: 525279.3.482_21.peg

Heparan sulfate degradation
1. B-galactosidase (Lactulose) (GALASE_LACTL)
   H2O + Lactulose → D-Fructose + D-Galactose  (cytosol)
   Genes: 525279.3.1880_15.peg or 525279.3.371_14.peg or 525279.3.372_13.peg

Ascorbate and aldarate metabolism
1. glucarate dehydratase (GLCRD), EC 4.2.1.40
   D-glucarate(2-) → 5-Dehydro-4-deoxy-D-glucarate + H2O  (cytosol)
   Genes: 525279.3.peg.421 and 525279.3.peg.423
2. D-glucarate hydro-lyase (GLCRHL), EC 4.2.1.40
   D-glucarate(2-) → 2-Dehydro-3-deoxy-D-glucarate + H2O  (cytosol)
   Genes: 525279.3.peg.421 and 525279.3.peg.423

tRNA Charging
1. Glutamyl-tRNA synthetase (GLUTRS), EC 6.1.1.17
   ATP + L-glutamate + tRNA (Glu) → AMP + L-Glutamyl-tRNA(Glu) + Diphosphate  (cytosol)
   Genes: 525279.3.peg.2148

Miscellaneous
1. NADH peroxidase (H2O2D)
   Hydrogen peroxide + H+ + NADH ⇌ 2 H2O + NAD+  (cytosol)
   Genes: 525279.3.peg.1359

Histidine metabolism
1. histidinol-phosphatase (HISTP), EC 3.1.3.15
   H2O + L-Histidinol phosphate → L-Histidinol + phosphate  (cytosol)
   Genes: 525279.3.1722_11.peg

Selenoamino acid metabolism
1. Cystathionine Gamma-Lyase (HMR_7137), EC 4.4.1.1
   H2O + selenomethionine ⇌ 2-Oxobutanoate + Methaneselenol + Ammonium  (cytosol)
   Genes: 525279.3.1130.peg

Biosynthesis of siderophore group nonribosomal peptides
1. isochorismatase (ICHORT), EC 3.3.2.1
   H2O + Isochorismate → 2,3-Dihydro-2,3-dihydroxybenzoate + Pyruvate  (cytosol)
   Genes: 525279.3.peg.1045 or 525279.3.peg.298

Others
1. Malonate decarboxylase (MALDC), EC 4.1.1.89
   Malonate + H+ → Acetate + CO2  (cytosol)
   Genes: 525279.3.peg.1331 and 525279.3.peg.1332 and 525279.3.peg.1333 and 525279.3.peg.1334 and 525279.3.peg.1335 and 525279.3.peg.1337
2. Peptide-methionine thioredoxin-disulfide S-oxidoreductase (TRDOXOX)
   H2O + Peptide-L-methionine + Oxidized thioredoxin ⇌ Peptide-L-methionine (R)-S-oxide + Reduced thioredoxin  (cytosol)
   Genes: 525279.3.peg.1638

Unassigned
1. Oxaloacetate Decarboxylase (OAADC), EC 1.1.1.38, 1.1.1.40, 4.1.1.-, 4.1.1.3
   H+ + Oxaloacetate → CO2 + Pyruvate  (cytosol)
   Genes: (525279.3.peg.1498 and 525279.3.peg.1499) or 525279.3.peg.1506
2. ATP:(R)-Glycerate 3-Phosphotransferase Ec:2.7.1.31 (r0339)
   ATP + D-glycerate → 3-Phospho-D-glycerate + ADP + H+  (cytosol)
   Genes: 525279.3.peg.420 or 525279.3.peg.883

Aminophosphonate metabolism
1. phosphonoacetaldehyde hydrolase (PACTH), EC 3.11.1.1
   H2O + Phosphonoacetaldehyde → Acetaldehyde + phosphate  (cytosol)
   Genes: 525279.3.peg.479

Oxidative phosphorylation
1. Inorganic Diphosphatase (PPA), EC 3.6.1.1
   H2O + Diphosphate → H+ + 2 phosphate  (cytosol)
   Genes: 525279.3.peg.1103

Lipoate metabolism
1. RE1944 (RE1944C), EC 2.3.1.65
   ATP + Lipoate ⇌ lipoyl-AMP(1-) + Diphosphate  (cytosol)
   Genes: 525279.3.peg.2320 or 525279.3.peg.768

ROS detoxification
1. Superoxide Dismutase (SPODM), EC 1.15.1.1
   2 H+ + 2 superoxide → Hydrogen peroxide + O2  (cytosol)
   Genes: 525279.3.peg.2426
2. hydrogen peroxide reductase (thioredoxin) (THIORDXi), EC 1.11.1.7
   Hydrogen peroxide + Reduced thioredoxin → 2 H2O + Oxidized thioredoxin  (cytosol)
   Genes: 525279.3.peg.788

Lipopolysaccharide biosynthesis
1. dTDP-4-dehydrorhamnose reductase, reversible (TDPDRRr), EC 1.1.1.133
   dTDP-4-dehydro-6-deoxy-L-mannose(2-) + H+ + NADPH ⇌ dTDP-L-rhamnose + NADP+  (cytosol)
   Genes: 525279.3.peg.2395

Sulfur metabolism
1. Thioredoxin reductase (EC 1.8.1.9) (TRDRr)
   H+ + NADPH + Oxidized thioredoxin ⇌ NADP+ + Reduced thioredoxin  (cytosol)
   Genes: 525279.3.peg.1829 or 525279.3.peg.672